Sulfur metabolism in Homo sapiens
Subsystem of blankName (saracardoso/Metabolic_Models), a genome-scale metabolic model of Homo sapiens. It holds 8 reactions and 7 genes.

1. MAR03861, EC 2.6.1.1
   3-sulfinoalanine + AKG + H+ → 3-sulfinylpyruvic acid + glutamate  (cytosol)
   Genes: GOT1 Closed in the default model.

2. MAR03851
   3-sulfinylpyruvic acid + H2O → H+ + pyruvate + sulfite  (cytosol) Closed in the default model.

3. MAR03866
   3-sulfinylpyruvic acid + H2O → H+ + pyruvate + sulfite  (mitochondria) Closed in the default model.

4. MAR03915, EC 2.1.1.8
   SAM + THF → 5-methyl-THF + SAH  (cytosol)
   Genes: HNMT Closed in the default model.

5. MAR04084, EC 3.1.3.7
   H2O + PAP → AMP + Pi  (cytosol)
   Genes: BPNT2 or BPNT1
   Evidence: PMID 10224133

6. MAR04187, EC 3.1.3.7
   H2O + PAPS → adenylyl sulfate + Pi  (cytosol)
   Genes: BPNT2 or BPNT1
   Evidence: PMID 10224133 Closed in the default model.

7. MAR04701, EC 1.5.8.4
   dimethylglycine + H+ + SAH → SAM + sarcosine  (cytosol)
   Genes: SARDH or DMGDH

8. MAR04840, EC 1.1.1.50
   H2O + H2S2O3 → 2 H+ + H2S + sulfate  (cytosol)
   Genes: AKR1C4 Closed in the default model.

Genes: GOT1, HNMT, BPNT2, BPNT1, SARDH, DMGDH, AKR1C4